2-Oxocarboxylic acid metabolism - Tardiphaga sp. 709
KEGG pathway tard01210
Organism: Tardiphaga sp. 709 (Prokaryotes > Bacteria > Alphaproteobacteria > Tardiphaga)
Derived from the reference map by orthology, which does not show that the pathway is active here.
Only part of this genome's gene assignments is listed here.
Class: Pathway map

2-Oxocarboxylic acids, also called 2-oxo acids and alpha-keto acids, are the most elementary set of metabolites that includes pyruvate (2-oxopropanoate), 2-oxobutanoate, oxaloacetate (2-oxosuccinate) and 2-oxoglutarate. This diagram illustrates the architecture of chain extension and modification reaction modules for 2-oxocarboxylic acids. The chain extension module RM001 is a tricarboxylic pathway where acetyl-CoA derived carbon is used to extend the chain length by one. The chain modification modules RM002 (including RM032) and RM033, together with a reductive amination step (RC00006 or RC00036), generate basic and branched-chain amino acids, respectively. The modification module RM030 is used in the biosynthesis of glucosinolates, a class of plant secondary metabolites, for conversion to oxime followed by addition of thio-glucose moiety. Furthermore, the chain extension from 2-oxoadipate to 2-oxosuberate is followed by coenzyme B biosynthesis in methonogenic archaea.

Valine/isoleucine biosynthesis, pyruvate => valine / 2-oxobutanoate => isoleucine (module M00019, complete in this genome):
(1) Pyruvate => (S)-2-Acetolactate. (S)-2-Acetolactate + CO2 <=> 2 Pyruvate (R00226, EC 2.2.1.6). Catalysed by acetolactate synthase I/II/III large subunit: RSO67_16415; acetolactate synthase I/III small subunit: ilvN (RSO67_27150).
(2) (S)-2-Acetolactate <=> 3-Hydroxy-3-methyl-2-oxobutanoic acid (R05071, EC 1.1.1.86). Catalysed by ketol-acid reductoisomerase: ilvC (RSO67_27165).
(3) 3-Hydroxy-3-methyl-2-oxobutanoic acid => (R)-2,3-Dihydroxy-3-methylbutanoate. (R)-2,3-Dihydroxy-3-methylbutanoate + NADP+ <=> 3-Hydroxy-3-methyl-2-oxobutanoic acid + NADPH + H+ (R04440, EC 1.1.1.86). Catalysed by ketol-acid reductoisomerase: ilvC.
* Alternative to steps 2-3: (S)-2-Acetolactate => (R)-2,3-Dihydroxy-3-methylbutanoate. (R)-2,3-Dihydroxy-3-methylbutanoate + NADP+ <=> (S)-2-Acetolactate + NADPH + H+ (R04439, EC 1.1.1.86). Catalysed by ketol-acid reductoisomerase: ilvC.
(4) (R)-2,3-Dihydroxy-3-methylbutanoate => 3-Methyl-2-oxobutanoic acid. (R)-2,3-Dihydroxy-3-methylbutanoate <=> 3-Methyl-2-oxobutanoic acid + H2O (R04441, EC 4.2.1.9). Catalysed by dihydroxy-acid dehydratase: ilvD (RSO67_15750).
(5) 3-Methyl-2-oxobutanoic acid <=> L-Valine. Reaction R01214.
(6) New starting compound: 2-Oxobutanoate => (S)-2-Aceto-2-hydroxybutanoate. Pyruvate + 2-Oxobutanoate <=> (S)-2-Aceto-2-hydroxybutanoate + CO2 (R08648, EC 2.2.1.6). Catalysed by acetolactate synthase I/II/III large subunit: RSO67_16415; acetolactate synthase I/III small subunit: ilvN.
(7) (S)-2-Aceto-2-hydroxybutanoate <=> (R)-3-Hydroxy-3-methyl-2-oxopentanoate (R05069, EC 1.1.1.86). Catalysed by ketol-acid reductoisomerase: ilvC.
(8) (R)-3-Hydroxy-3-methyl-2-oxopentanoate => (R)-2,3-Dihydroxy-3-methylpentanoate. (R)-2,3-Dihydroxy-3-methylpentanoate + NADP+ <=> (R)-3-Hydroxy-3-methyl-2-oxopentanoate + NADPH + H+ (R05068, EC 1.1.1.86). Catalysed by ketol-acid reductoisomerase: ilvC.
(9) (R)-2,3-Dihydroxy-3-methylpentanoate => (S)-3-Methyl-2-oxopentanoic acid. (R)-2,3-Dihydroxy-3-methylpentanoate <=> (S)-3-Methyl-2-oxopentanoic acid + H2O (R05070, EC 4.2.1.9). Catalysed by dihydroxy-acid dehydratase: ilvD.
(10) (S)-3-Methyl-2-oxopentanoic acid <=> L-Isoleucine. Reaction R02199.

Citrate cycle, first carbon oxidation, oxaloacetate => 2-oxoglutarate (module M00010, complete in this genome):
(1) Oxaloacetate + Acetyl-CoA => Citrate. Citrate + CoA <=> Acetyl-CoA + H2O + Oxaloacetate (R00351, EC 2.3.3.1). Catalysed by citrate synthase: gltA (RSO67_00360).
(2) Citrate => Isocitrate. Citrate <=> cis-Aconitate + H2O (R01325, EC 4.2.1.3). Catalysed by aconitate hydratase A / 2-methylisocitrate dehydratase: acnA (RSO67_17175). Then: Isocitrate <=> cis-Aconitate + H2O (R01900, EC 4.2.1.3). Catalysed by aconitate hydratase A / 2-methylisocitrate dehydratase: acnA. Alternatively: Citrate <=> Isocitrate (R01324, EC 4.2.1.3). Catalysed by aconitate hydratase A / 2-methylisocitrate dehydratase: acnA.
(3) Isocitrate => 2-Oxoglutarate. Reaction R01899 then R00268 or R00267 or R00709.

Leucine biosynthesis, 2-oxoisovalerate => 2-oxoisocaproate (module M00432, complete in this genome):
(1) 3-Methyl-2-oxobutanoic acid + Acetyl-CoA => alpha-Isopropylmalate. Reaction R01213.
(2) alpha-Isopropylmalate => (2R,3S)-3-Isopropylmalate. alpha-Isopropylmalate <=> 2-Isopropylmaleate + H2O (R03968, EC 4.2.1.33). Catalysed by 3-isopropylmalate/(R)-2-methylmalate dehydratase large subunit: leuC (RSO67_18565); 3-isopropylmalate/(R)-2-methylmalate dehydratase small subunit: leuD (RSO67_18605). Then: (2R,3S)-3-Isopropylmalate <=> 2-Isopropylmaleate + H2O (R04001, EC 4.2.1.33). Catalysed by 3-isopropylmalate/(R)-2-methylmalate dehydratase large subunit: leuC; 3-isopropylmalate/(R)-2-methylmalate dehydratase small subunit: leuD.
(3) (2R,3S)-3-Isopropylmalate => 4-Methyl-2-oxopentanoate. (2R,3S)-3-Isopropylmalate + NAD+ <=> (2S)-2-Isopropyl-3-oxosuccinate + NADH + H+ (R04426, EC 1.1.1.85). Catalysed by 3-isopropylmalate dehydrogenase: leuB (RSO67_18640). Then: 4-Methyl-2-oxopentanoate + CO2 <=> (2S)-2-Isopropyl-3-oxosuccinate (R01652). Non-enzymatic.

Isoleucine biosynthesis, pyruvate => 2-oxobutanoate (module M00535, partly present):
(1) Pyruvate => (R)-2-Methylmalate. Reaction R07399.
(2) (R)-2-Methylmalate => 2-Methylmaleate. (R)-2-Methylmalate <=> 2-Methylmaleate + H2O (R03896, EC 4.2.1.35). Catalysed by 3-isopropylmalate/(R)-2-methylmalate dehydratase large subunit: leuC; 3-isopropylmalate/(R)-2-methylmalate dehydratase small subunit: leuD.
(3) 2-Methylmaleate => D-erythro-3-Methylmalate. 2-Methylmaleate + H2O <=> D-erythro-3-Methylmalate (R03898, EC 4.2.1.35). Catalysed by 3-isopropylmalate/(R)-2-methylmalate dehydratase large subunit: leuC; 3-isopropylmalate/(R)-2-methylmalate dehydratase small subunit: leuD.
(4) D-erythro-3-Methylmalate => 2-Oxobutanoate. 2-Oxobutanoate + CO2 + NADH + H+ <=> D-erythro-3-Methylmalate + NAD+ (R00994, EC 1.1.1.85). Catalysed by 3-isopropylmalate dehydrogenase: leuB.

Further reactions:
* N-Acetyl-L-glutamate 5-phosphate => N-Acetyl-L-glutamate 5-semialdehyde. N-Acetyl-L-glutamate 5-semialdehyde + Orthophosphate + NADP+ <=> N-Acetyl-L-glutamate 5-phosphate + NADPH + H+ (R03443, EC 1.2.1.38). Catalysed by N-acetyl-gamma-glutamyl-phosphate reductase: argC (RSO67_02880).
* N-Acetylornithine => L-Ornithine. N-Acetylornithine + H2O <=> Acetate + L-Ornithine (R00669, EC 3.5.1.16). Catalysed by acetylornithine deacetylase: argE (RSO67_06060), RSO67_11095, RSO67_22645.
* L-Aspartate => 4-Phospho-L-aspartate. ATP + L-Aspartate <=> ADP + 4-Phospho-L-aspartate (R00480, EC 2.7.2.4). Catalysed by aspartate kinase: RSO67_15110.
* 2-Oxoglutarate => Succinyl-CoA. 2-Oxoglutarate + CoA + NAD+ <=> Succinyl-CoA + CO2 + NADH + H+ (R08549, EC 1.2.1.105). Catalysed by dihydrolipoyl dehydrogenase: lpdA (RSO67_00615), lpdA (RSO67_17275); 2-oxoglutarate dehydrogenase E2 component (dihydrolipoamide succinyltransferase): odhB (RSO67_17265).
* 2-Oxoadipate => Glutaryl-CoA. 2-Oxoadipate + CoA + NAD+ <=> Glutaryl-CoA + CO2 + NADH + H+ (R01933, EC 1.2.1.-). Catalysed by dihydrolipoyl dehydrogenase: lpdA; 2-oxoglutarate dehydrogenase E2 component (dihydrolipoamide succinyltransferase): odhB.
* Pyruvate => Acetyl-CoA. Pyruvate + CoA + NAD+ <=> Acetyl-CoA + CO2 + NADH + H+ (R00209, EC 1.2.1.104). Catalysed by pyruvate dehydrogenase E1 component subunit alpha: pdhA (RSO67_00590); pyruvate dehydrogenase E1 component subunit beta: RSO67_00595; pyruvate dehydrogenase E1 component: RSO67_08400; dihydrolipoyl dehydrogenase: lpdA.
* 3-Methyl-2-oxobutanoic acid => 2-Methylpropanoyl-CoA. 3-Methyl-2-oxobutanoic acid + CoA + NAD+ <=> 2-Methylpropanoyl-CoA + CO2 + NADH + H+ (R01210, EC 1.2.1.25). Catalysed by dihydrolipoyl dehydrogenase: lpdA.
* (S)-3-Methyl-2-oxopentanoic acid => (S)-2-Methylbutanoyl-CoA. (S)-3-Methyl-2-oxopentanoic acid + CoA + NAD+ <=> (S)-2-Methylbutanoyl-CoA + CO2 + NADH + H+ (R03171, EC 1.2.1.25). Catalysed by dihydrolipoyl dehydrogenase: lpdA.
* alpha-Isopropylmalate => (2R,3S)-3-Isopropylmalate. (2R,3S)-3-Isopropylmalate <=> alpha-Isopropylmalate (R10170, EC 4.2.1.33). Catalysed by 3-isopropylmalate/(R)-2-methylmalate dehydratase large subunit: leuC; 3-isopropylmalate/(R)-2-methylmalate dehydratase small subunit: leuD.
* (2R,3S)-3-Isopropylmalate => 4-Methyl-2-oxopentanoate. (2R,3S)-3-Isopropylmalate + NAD+ <=> 4-Methyl-2-oxopentanoate + CO2 + NADH + H+ (R10052, EC 1.1.1.85). Catalysed by 3-isopropylmalate dehydrogenase: leuB.
* 4-Methyl-2-oxopentanoate => 3-Methylbutanoyl-CoA. 4-Methyl-2-oxopentanoate + CoA + NAD+ <=> 3-Methylbutanoyl-CoA + CO2 + NADH + H+ (R01651, EC 1.2.1.25). Catalysed by dihydrolipoyl dehydrogenase: lpdA.
* L-Alanine <=> Pyruvate. L-Alanine + Glyoxylate <=> Pyruvate + Glycine (R00369, EC 2.6.1.44). Catalysed by alanine-glyoxylate transaminase / serine-glyoxylate transaminase / serine-pyruvate transaminase: RSO67_19530.
* 2-(2'-Methylthio)ethylmalic acid <=> 3-(2'-Methylthio)ethylmalic acid (R08620, EC 4.2.1.170). Catalysed by 3-isopropylmalate/(R)-2-methylmalate dehydratase large subunit: leuC.
* 2-(3'-Methylthio)propylmalic acid <=> 3-(3'-Methylthio)propylmalic acid (R08624, EC 4.2.1.170). Catalysed by 3-isopropylmalate/(R)-2-methylmalate dehydratase large subunit: leuC.
* 2-(4'-Methylthio)butylmalic acid <=> 3-(4'-Methylthio)butylmalic acid (R08628, EC 4.2.1.170). Catalysed by 3-isopropylmalate/(R)-2-methylmalate dehydratase large subunit: leuC.
* 2-(5'-Methylthio)pentylmalic acid <=> 3-(5'-Methylthio)pentylmalic acid (R08634, EC 4.2.1.170). Catalysed by 3-isopropylmalate/(R)-2-methylmalate dehydratase large subunit: leuC.
* 2-(6'-Methylthio)hexylmalic acid <=> 3-(6'-Methylthio)hexylmalic acid (R08641, EC 4.2.1.170). Catalysed by 3-isopropylmalate/(R)-2-methylmalate dehydratase large subunit: leuC.
* 2-(7'-Methylthio)heptylmalic acid <=> 3-(7'-Methylthio)heptylmalic acid (R08645, EC 4.2.1.170). Catalysed by 3-isopropylmalate/(R)-2-methylmalate dehydratase large subunit: leuC.

Modules complete in this genome:
* Valine/isoleucine biosynthesis, pyruvate => valine / 2-oxobutanoate => isoleucine (M00019)
* Citrate cycle, first carbon oxidation, oxaloacetate => 2-oxoglutarate (M00010)
* Citrate cycle, second carbon oxidation, 2-oxoglutarate => oxaloacetate (M00011)
* Leucine biosynthesis, 2-oxoisovalerate => 2-oxoisocaproate (M00432)
